One subsystem of AGORA2 Salmonella enterica subsp enterica serovar Typhimurium str STm12, a genome-scale metabolic model of Salmonella enterica subsp enterica serovar Typhimurium str STm12, version 2.01: 4 reactions and 2 genes.

- Coniferaldehyde + H2O + NADP+ ⇌ Ferulate + 2 H+ + NADPH in the cytosol. Coniferyl aldehyde:NADP oxidoreductase, encoded by WP_000173208.1 or B580_RS39910.
- Coniferaldehyde + H2O + NAD+ ⇌ Ferulate + 2 H+ + NADH in the cytosol. Coniferyl aldehyde:NAD oxidoreductase, encoded by B580_RS39910 or WP_000173208.1.
- H2O + NADP+ + Sinapaldehyde ⇌ 2 H+ + NADPH + Sinapate in the cytosol. sinapoyl aldehyde:NADP oxidoreductase, encoded by B580_RS39910 or WP_000173208.1.
- H2O + NAD+ + Sinapaldehyde ⇌ 2 H+ + NADH + Sinapate in the cytosol. sinapoyl aldehyde:NAD oxidoreductase, encoded by B580_RS39910 or WP_000173208.1.

Genes: WP_000173208.1, B580_RS39910

Subsystem: Phenylpropanoid biosynthesis